Lipopolysaccharide biosynthesis in Escherichia coli TW15901
Subsystem of AGORA2 Escherichia coli TW15901, a genome-scale metabolic model of Escherichia coli TW15901, version 2.01. It holds 30 reactions and 23 genes.

- D-Arabinose 5-phosphate + H2O + Phosphoenolpyruvate ⇌ 3-Deoxy-D-manno-octulosonate 8-phosphate + phosphate in the cytosol. 3-deoxy-D-manno-octulosonic-acid 8-phosphate synthease, reversible (EC 2.5.1.55), encoded by BD75_RS15580. MetaNetX MNXR3176.
- H2O + 3-Deoxy-D-manno-octulosonate 8-phosphate → 3-Deoxy-D-manno-2-octulosonate + phosphate in the cytosol. 3-deoxy-manno-octulosonate-8-phosphatase (EC 3.1.3.45), encoded by BD75_RS06220. MetaNetX MNXR3175.
- CTP + 3-Deoxy-D-manno-2-octulosonate → CMP-3-deoxy-D-manno-octulosonate + Diphosphate in the cytosol. 3-deoxy-manno-octulosonate cytidylyltransferase (EC 2.7.7.38), encoded by BD75_RS17595. MetaNetX MNXR69298.
- CMP-3-deoxy-D-manno-octulosonate + KDO-lipid IV(A) ⇌ CMP + H+ + KDO(2)-lipid IV(A) in the cytosol. 3-deoxy-D-manno-octulosonic acid transferase (EC 2.4.99.13), no gene assigned. MetaNetX MNXR3620.
- Dodecanoyl-ACP (n-C12:0ACP) + KDO(2)-lipid IV(A) → acyl carrier protein + KDO(2)-lipid IV(A) with laurate in the cytosol. Endotoxin Synthesis (lauroyl transferase) (EC 2.3.1.-), encoded by BD75_RS16370 or BD75_RS10055 or BD75_RS12505. MetaNetX MNXR37169.
- KDO(2)-lipid IV(A) with laurate + Myristoyl-ACP (n-C14:0ACP) → acyl carrier protein + KDO(2)-lipid (A) in the cytosol. Endotoxin Synthesis (myristoyl transferase) (EC 2.3.1.-), no gene assigned. MetaNetX MNXR26675.
- ADP-L-glycero-D-manno-heptose + KDO(2)-lipid (A) → ADP + H+ + heptosyl-kdo2-lipidA in the cytosol. heptosyltransferase I (LPS core synthesis) (EC 2.4.1.-), encoded by BD75_RS04195. MetaNetX MNXR2941.
- ADP-L-glycero-D-manno-heptose + heptosyl-kdo2-lipidA → ADP + H+ + heptosyl-heptosyl-kdo2-lipidA in the cytosol. heptosyltransferase II (LPS core synthesis) (EC 2.4.1.-), encoded by BD75_RS04200. MetaNetX MNXR2942.
- ATP + heptosyl-heptosyl-kdo2-lipidA → ADP + H+ + phospho-heptosyl-heptosyl-kdo2-lipidA in the cytosol. LPS heptose kinase I (LPS core synthesis) (EC 2.7.1.166), encoded by BD75_RS03970. MetaNetX MNXR69227.
- ADP-L-glycero-D-manno-heptose + phospho-heptosyl-heptosyl-kdo2-lipidA → ADP + H+ + heptosyl-phospho-heptosyl-heptosyl-kdo2-lipidA in the cytosol. heptosyltransferase III (LPS core synthesis) (EC 2.4.1.-), encoded by BD75_RS03960. MetaNetX MNXR83108.
- ATP + heptosyl-phospho-heptosyl-heptosyl-kdo2-lipidA → ADP + H+ + phospho-heptosyl-phospho-heptosyl-heptosyl-kdo2-lipidA in the cytosol. LPS heptose kinase II (LPS core synthesis) (EC 2.7.1.167), encoded by BD75_RS03995. MetaNetX MNXR69228.
- CMP-3-deoxy-D-manno-octulosonate + phospho-heptosyl-phospho-heptosyl-heptosyl-kdo2-lipidA → CMP + H+ + kdo-phospho-heptosyl-phospho-heptosyl-heptosyl-kdo2-lipidA in the cytosol. 3-deoxy-D-manno-octulosonic acid transferase III (LPS core biosynthesis) (EC 2.4.99.12), encoded by BD75_RS04000. MetaNetX MNXR69478.
- dTDP-L-rhamnose + kdo-phospho-heptosyl-phospho-heptosyl-heptosyl-kdo2-lipidA → dTDP + H+ + inner core oligosaccharide lipid A (E coli) in the cytosol. rhamnosyltransferase I (LPS core biosynthesis) (EC 2.4.1.-), no gene assigned. MetaNetX MNXR94267.
- inner core oligosaccharide lipid A (E coli) + UDPglucose → glucosyl-inner core oligosaccharide lipid A + H+ + UDP in the cytosol. glucosyltransferase I (LPS core synthesis) (EC 2.4.1.-), encoded by BD75_RS03965. MetaNetX MNXR94192.
- glucosyl-inner core oligosaccharide lipid A + UDPglucose → galactosyl-glucosyl-inner core oligosaccharide lipid A + H+ + UDP in the cytosol. galactosyltransferase I (LPS core synthesis) (EC 2.4.1.-), encoded by BD75_RS03980. MetaNetX MNXR69104.
- galactosyl-glucosyl-inner core oligosaccharide lipid A + UDPglucose → glucosyl-galactosyl-glucosyl-inner core oligosaccharide lipid A + H+ + UDP in the cytosol. glucosyltransferase II (LPS core synthesis) (EC 2.4.1.-), encoded by BD75_RS03975. MetaNetX MNXR69158.
- glucosyl-galactosyl-glucosyl-inner core oligosaccharide lipid A + UDPglucose → glucosyl-glucosyl-galactosyl-glucosyl-inner core oligosaccharide lipid A + H+ + UDP in the cytosol. glucosyltransferase III (LPS core synthesis) (EC 2.4.1.-), no gene assigned. MetaNetX MNXR69159.
- ADP-L-glycero-D-manno-heptose + glucosyl-glucosyl-galactosyl-glucosyl-inner core oligosaccharide lipid A → ADP + core oligosaccharide lipid A + H+ in the cytosol. heptosyltransferase IV (LPS core synthesis) (EC 2.4.1.56), encoded by BD75_RS0124845. MetaNetX MNXR83109.
- CMP-3-deoxy-D-manno-octulosonate + 2,3,23-Tetrakis(beta-hydroxymyristoyl)-D-glucosaminyl-1,6-beta-D-glucosamine 1,4-bisphosphate → CMP + H+ + KDO-lipid IV(A) in the cytosol. 3-deoxy-D-manno-octulosonic acid transferase (EC 2.4.99.12), no gene assigned. MetaNetX MNXR3619.
- Sedoheptulose 7-phosphate ⇌ D-Glycero-D-manno-heptose 7-phosphate in the cytosol. sedoheptulose 7-phosphate isomerase (reversible) (EC 5.3.1.-), no gene assigned. MetaNetX MNXR19002.
- ATP + D-Glycero-D-manno-heptose 7-phosphate → ADP + D-Glycero-D-manno-heptose 1,7-bisphosphate + H+ in the cytosol. D-glycero-D-manno-heptose 7-phosphate kinase (EC 2.7.1.167, 2.7.7.70), no gene assigned. MetaNetX MNXR58824.
- D-Glycero-D-manno-heptose 1,7-bisphosphate + H2O → D-Glycero-D-manno-heptose 1-phosphate + phosphate in the cytosol. D-glycero-D-manno-heptose 1,7-bisphosphate phosphatase (EC 3.1.3.82, 3.1.3.83), encoded by BD75_RS21075. MetaNetX MNXR2786.
- ATP + D-Glycero-D-manno-heptose 1-phosphate + H+ → ADP-D-glycero-D-manno-heptose + Diphosphate in the cytosol. D-glycero-D-manno-hepose 1-phosphate adenyltransferase (EC 2.7.1.167, 2.7.7.70), no gene assigned. MetaNetX MNXR74523.
- ADP-D-glycero-D-manno-heptose → ADP-L-glycero-D-manno-heptose in the cytosol. ADP-D-glycero-D-manno-heptose epimerase (EC 5.1.3.20), encoded by BD75_RS04205. MetaNetX MNXR74422.
- dTDP-4-dehydro-6-deoxy-L-mannose(2-) + H+ + NADPH ⇌ dTDP-L-rhamnose + NADP+ in the cytosol. dTDP-4-dehydrorhamnose reductase, reversible (EC 1.1.1.133), no gene assigned. MetaNetX MNXR69950.
- H2O + UDP-3-O-(3-hydroxytetradecanoyl)-N-acetylglucosamine → Acetate + UDP-3-O-(3-hydroxytetradecanoyl)-D-glucosamine in the cytosol. UDP-3-O-acetylglucosamine deacetylase (EC 3.5.1.108), encoded by BD75_RS0122430. MetaNetX MNXR56025.
- (R)-3-Hydroxytetradecanoyl-[acyl-carrier protein] + UDP-3-O-(3-hydroxytetradecanoyl)-D-glucosamine → acyl carrier protein + H+ + UDP-2,3-bis(3-hydroxytetradecanoyl)glucosamine in the cytosol. UDP-3-O-(3-hydroxymyristoyl)glucosamine acyltransferase (EC 2.3.1.191), encoded by BD75_RS21180. MetaNetX MNXR38093.
- 2,3-Bis(3-hydroxytetradecanoyl)-beta-D-glucosaminyl 1-phosphate + UDP-2,3-bis(3-hydroxytetradecanoyl)glucosamine → H+ + Lipid A Disaccharide + UDP in the cytosol. Lipid A disaccaride synthase (EC 2.4.1.182), encoded by BD75_RS21165. MetaNetX MNXR55674.
- ATP + Lipid A Disaccharide → ADP + H+ + 2,3,23-Tetrakis(beta-hydroxymyristoyl)-D-glucosaminyl-1,6-beta-D-glucosamine 1,4-bisphosphate in the cytosol. Tetraacyldisaccharide 4kinase (EC 2.7.1.130), encoded by BD75_RS17610. MetaNetX MNXR5010.
- H2O + UDP-2,3-bis(3-hydroxytetradecanoyl)glucosamine → 2 H+ + 2,3-Bis(3-hydroxytetradecanoyl)-beta-D-glucosaminyl 1-phosphate + UMP in the cytosol. UDP-sugar hydrolase (EC 3.6.1.45), encoded by BD75_RS19755. MetaNetX MNXR5314.

Genes: BD75_RS04205, BD75_RS16370, BD75_RS10055, BD75_RS12505, BD75_RS03980, BD75_RS03965, BD75_RS03975, BD75_RS21075, BD75_RS03970, BD75_RS03995, BD75_RS04195, BD75_RS04200, BD75_RS03960, BD75_RS0124845, BD75_RS17595, BD75_RS06220, BD75_RS15580, BD75_RS21165, BD75_RS04000, BD75_RS17610, BD75_RS21180, BD75_RS0122430, BD75_RS19755